One subsystem of BiGGr 562_19131, a genome-scale metabolic model of Escherichia coli (genome 562.19131): 4 reactions and 6 genes.
The model file names no subsystems; reactions are grouped by the subsystem or pathway that their identifiers have in BiGG, VMH, KEGG or MetaCyc, so a group may be only a fragment of its pathway.

- L-glutamine + H2O => L-glutamate(1-) + ammonium in the periplasm. glutaminase (EC 1.4.1.13, 1.4.7.1, 3.5.1.2), encoded by OLBINIAE_00886. Rhea 15889.
- L-glutamate(1-) + hydron => gamma-aminobutyric acid + CO2 in the cytosol. Glutamate Decarboxylase (EC 4.1.1.15), encoded by OLBINIAE_00212 or OLBINIAE_02458. Rhea 17785.
- 2-oxoglutarate(2-) + L-glutamine + hydron + NADPH(4-) => 2 L-glutamate(1-) + NADP(3-) in the cytosol. glutamate synthase (NADPH) (EC 1.4.1.13), encoded by OLBINIAE_00533 and OLBINIAE_00534. Rhea 15501.
- ATP(4-) + L-glutamate(1-) + ammonium => ADP(3-) + L-glutamine + hydron + phosphate in the cytosol. glutamine synthetase (EC 6.3.1.2), encoded by OLBINIAE_04917. Rhea 16169.

Genes: OLBINIAE_00212, OLBINIAE_02458, OLBINIAE_00886, OLBINIAE_00533, OLBINIAE_00534, OLBINIAE_04917

Subsystem: Glutamate metabolism